A KEGG organism pathway
Organism: Rhodococcus sp. RDE2 (Prokaryotes > Bacteria > Actinomycetota > Rhodococcus)
Genes are placed on KEGG's reference pathway by orthology. The organism may not use every step.
Only part of this genome's gene assignments is listed here.

Reactions
* 3-Hydroxy-3-(4-methylpent-3-en-1-yl)glutaryl-CoA => 7-Methyl-3-oxo-6-octenoyl-CoA. 3-Hydroxy-3-(4-methylpent-3-en-1-yl)glutaryl-CoA <=> 7-Methyl-3-oxo-6-octenoyl-CoA + Acetate (R08090, EC 4.1.3.4). Catalysed by hydroxymethylglutaryl-CoA lyase: RDE2_14340.
* 7-Methyl-3-oxo-6-octenoyl-CoA => 5-Methylhex-4-enoyl-CoA. 7-Methyl-3-oxo-6-octenoyl-CoA + CoA <=> 5-Methylhex-4-enoyl-CoA + Acetyl-CoA (R08091, EC 2.3.1.16). Catalysed by acetyl-CoA acyltransferase: RDE2_05210, fadA_2 (RDE2_48560).
* (2E)-5-Methylhexa-2,4-dienoyl-CoA => 3-Hydroxy-5-methylhex-4-enoyl-CoA. (2E)-5-Methylhexa-2,4-dienoyl-CoA + H2O <=> 3-Hydroxy-5-methylhex-4-enoyl-CoA (R08093, EC 4.2.1.17). Catalysed by enoyl-CoA hydratase: RDE2_16920, paaG_3 (RDE2_32090); 3-hydroxyacyl-CoA dehydrogenase / enoyl-CoA hydratase / 3-hydroxybutyryl-CoA epimerase: RDE2_03260.
* 3-Hydroxy-5-methylhex-4-enoyl-CoA => 5-Methyl-3-oxo-4-hexenoyl-CoA. 3-Hydroxy-5-methylhex-4-enoyl-CoA + NAD+ <=> 5-Methyl-3-oxo-4-hexenoyl-CoA + NADH + H+ (R08094, EC 1.1.1.35). Catalysed by 3-hydroxyacyl-CoA dehydrogenase / enoyl-CoA hydratase / 3-hydroxybutyryl-CoA epimerase: RDE2_03260.
* 5-Methyl-3-oxo-4-hexenoyl-CoA => 3-Methylcrotonyl-CoA. 5-Methyl-3-oxo-4-hexenoyl-CoA + CoA <=> 3-Methylcrotonyl-CoA + Acetyl-CoA (R08095, EC 2.3.1.16). Catalysed by acetyl-CoA acyltransferase: RDE2_05210, fadA_2.
* cis-2-Methyl-5-isopropylhexa-2,5-dienoyl-CoA => 3-Hydroxy-2,6-dimethyl-5-methylene-heptanoyl-CoA. cis-2-Methyl-5-isopropylhexa-2,5-dienoyl-CoA + H2O <=> 3-Hydroxy-2,6-dimethyl-5-methylene-heptanoyl-CoA (R06411, EC 4.2.1.17). Catalysed by enoyl-CoA hydratase: RDE2_16920, paaG_3; 3-hydroxyacyl-CoA dehydrogenase / enoyl-CoA hydratase / 3-hydroxybutyryl-CoA epimerase: RDE2_03260.
* trans-2-Methyl-5-isopropylhexa-2,5-dienoyl-CoA => 3-Hydroxy-2,6-dimethyl-5-methylene-heptanoyl-CoA. trans-2-Methyl-5-isopropylhexa-2,5-dienoyl-CoA + H2O <=> 3-Hydroxy-2,6-dimethyl-5-methylene-heptanoyl-CoA (R06412, EC 4.2.1.17). Catalysed by enoyl-CoA hydratase: RDE2_16920, paaG_3; 3-hydroxyacyl-CoA dehydrogenase / enoyl-CoA hydratase / 3-hydroxybutyryl-CoA epimerase: RDE2_03260.
* Links (R)-(+)-Citronellal and Citronellate. (R)-(+)-Citronellal + NAD+ + H2O <=> Citronellate + NADH + H+ (R08087, EC 1.2.1.-). Catalysed by citronellol/citronellal dehydrogenase: RDE2_44170.
* Links (S)-(-)-Citronellal and Citronellate. (S)-(-)-Citronellal + NAD+ + H2O <=> Citronellate + NADH + H+ (R08096, EC 1.2.1.-). Catalysed by citronellol/citronellal dehydrogenase: RDE2_44170.
* Links beta-Citronellol and (R)-(+)-Citronellal. beta-Citronellol + NAD+ <=> (R)-(+)-Citronellal + NADH + H+ (R10125, EC 1.1.1.-). Catalysed by citronellol/citronellal dehydrogenase: RDE2_44170.
* Links (-)-Citronellol and (S)-(-)-Citronellal. (-)-Citronellol + NAD+ <=> (S)-(-)-Citronellal + NADH + H+ (R10126, EC 1.1.1.-). Catalysed by citronellol/citronellal dehydrogenase: RDE2_44170.

The pathway described above: Pinene, camphor and geraniol degradation - Rhodococcus sp. RDE2
KEGG pathway rhrd00907
Class: Metabolism > Metabolism of terpenoids and polyketides
